iHsaEC21_clean (MSBIDynamics/HMPV-Host-VBOF): genome-scale metabolic model of an organism or community that the file does not name
File iHsaEC21_clean.xml in the GitHub repository MSBIDynamics/HMPV-Host-VBOF.

The model has 3613 reactions, 4052 metabolites and 4483 genes. Metabolites by compartment: CCO-CYTOSOL 3271, CCO-MIT-LUM 246, CCO-EXTRACELLULAR 216, CCO-ER 74, CCO-PEROX-LUM 64, CCO-OUT 36, nucleus 35, CCO-IN 32, CCI-MIT-LUM-AN 24, compartment l 23, CCO-MIT-IMEM 11, CCO-GOLGI-LUM 11, CCO-PM-BAC-NEG 7, CCO-PM-ANIMAL 2.
The model file names no subsystems; reactions are grouped by the subsystem or pathway that their identifiers have in BiGG, VMH, KEGG or MetaCyc, so a group may be only a fragment of its pathway.

Subsystems (reactions, genes):
- Reactions with no subsystem: 888, 2124
- Transport, extracellular: 136, 102
- Transport: 98, 331
- Exchange and demand reactions: 83, 0
- Carnitine shuttle: 76, 5
- Exchange/demand reaction: 61, 0
- Nucleotides: 52, 19
- Inositol phosphate metabolism: 48, 78
- Nucleotide Salvage Pathway: 42, 60
- Purine metabolism: 41, 132
- Arginine and proline metabolism: 38, 38
- superpathway of glycosphingolipids biosynthesis: 35, 28
- Glycerophospholipid metabolism: 33, 66
- Transport, Peroxisomal: 33, 0
- Transport, Endoplasmic Reticular: 31, 4
- Steroid biosynthesis: 30, 24
- Transport, Mitochondrial: 30, 22
- Fatty acid oxidation: 29, 6
- Glycolysis / Gluconeogenesis: 28, 62
- Tyrosine metabolism: 28, 33
- palmitate biosynthesis I (type I fatty acid synthase): 27, 1
- Fatty acid activation: 27, 8
- N-Glycan biosynthesis: 22, 17
- Glycine, serine and threonine metabolism: 22, 26
- Fatty acid elongation: 22, 7
- Sphingolipid metabolism: 22, 25
- Aminoacyl-tRNA biosynthesis: 22, 86
- Valine, leucine, and isoleucine metabolism: 22, 26
- Fructose and mannose metabolism: 20, 29
- ultra-long-chain fatty acid biosynthesis: 20, 9
- Cholesterol metabolism: 20, 14
- Porphyrin and chlorophyll metabolism: 19, 31
- Pyrimidine metabolism: 19, 29
- Pyruvate metabolism: 18, 30
- Ac/N-end rule pathway: 18, 11
- Primary bile acid biosynthesis: 17, 21
- Starch and sucrose metabolism: 16, 26
- Tryptophan metabolism: 16, 21
- protein N-glycosylation processing phase (plants and animals): 16, 6
- Pentose and glucuronate interconversions: 15, 47
- Purine and Pyrimidine Biosynthesis: 15, 14
- Alternate Carbon Metabolism: 15, 34
- very long chain fatty acid biosynthesis II: 14, 8
- R Group Synthesis: 14, 0
- Transport, Nuclear: 14, 0
- Cofactor and Prosthetic Group Biosynthesis: 14, 13
- Pentose phosphate pathway: 13, 12
- Citric Acid Cycle: 13, 20
- Lysine degradation: 12, 16
- hydroxylated fatty acid biosynthesis (plants): 12, 8
- heparan sulfate biosynthesis (late stages): 12, 22
- Glutathione metabolism: 12, 43
- Urea cycle/amino group metabolism: 12, 10
- Steroid hormone biosynthesis: 11, 22
- Ubiquinone and other terpenoid-quinone biosynthesis: 11, 6
- anandamide biosynthesis I: 11, 36
- palmitate biosynthesis I (animals and fungi): 11, 3
- Arg/N-end rule pathway (eukaryotic): 11, 12
- N-Glycan Degradation: 11, 10
- Histidine metabolism: 10, 17
- Glyoxylate and dicarboxylate metabolism: 10, 21
- superpathway of steroid hormone biosynthesis: 10, 8
- Galactose metabolism: 10, 17
- Transport, Lysosomal: 10, 23
- Steroid Metabolism: 10, 8
- Fatty acid oxidation, peroxisome: 10, 4
- VITAMIN A METABOLISM: 10, 10
- Phenylalanine metabolism: 9, 16
- Arachidonic acid metabolism: 9, 11
- Cysteine and methionine metabolism: 9, 12
- cholesterol biosynthesis II (via 24,25-dihydrolanosterol): 9, 5
- thyroid hormone metabolism II (via conjugation and/or degradation): 9, 13
- One carbon pool by folate: 9, 12
- protein ubiquitination: 9, 65
- complex N-linked glycan biosynthesis (vertebrates): 9, 15
- Cysteine Metabolism: 9, 7
- inositol diphosphates biosynthesis: 8, 6
- terminal O-glycans residues modification (via type 2 precursor disaccharide): 8, 13
- Glycerolipid metabolism: 8, 47
- Folate Metabolism: 8, 15
- superpathway of fatty acid biosynthesis II (plant): 7, 4
- fatty acid beta-oxidation I: 7, 20
- ABH and Lewis epitopes biosynthesis from type 2 precursor disaccharide: 7, 9
- ABH and Lewis epitopes biosynthesis from type 1 precursor disaccharide: 7, 4
- Glutamate metabolism: 7, 10
- Triacylglycerol Synthesis: 7, 14
- Retinol metabolism: 6, 20
- jasmonic acid biosynthesis: 6, 4
- aspirin triggered resolvin D biosynthesis: 6, 7
- (4Z,7Z,10Z,13Z,16Z)-docosapentaenoate biosynthesis (6-desaturase): 6, 5
- docosahexaenoate biosynthesis III (6-desaturase, mammals): 6, 7
- arachidonate metabolites biosynthesis: 6, 5
- oleate beta-oxidation: 6, 3
- molybdenum cofactor biosynthesis: 6, 4
- ubiquinol-10 biosynthesis (prokaryotic): 6, 4
- nicotine degradation V: 6, 16
- Ether lipid metabolism: 6, 11
- phytate degradation II: 6, 1
- Propanoate metabolism: 6, 12
- Aminosugar metabolism: 6, 7
- NAD Metabolism: 6, 6
- lipoxin biosynthesis: 5, 2
- resolvin D biosynthesis: 5, 2
- icosapentaenoate biosynthesis I (lower eukaryotes): 5, 7
- nicotine degradation IV: 5, 23
- Carotenoid biosynthesis: 5, 1
- Amino sugar and nucleotide sugar metabolism: 5, 11
- thyroid hormone biosynthesis: 5, 2
- cobalamin salvage (eukaryotic): 5, 4
- Chlorocyclohexane and chlorobenzene degradation: 5, 8
- 2-arachidonoylglycerol biosynthesis: 5, 30
- beta-Alanine metabolism: 5, 10
- Butanoate metabolism: 5, 25
- melatonin degradation I: 5, 21
- retinol biosynthesis: 5, 12
- Alanine, aspartate and glutamate metabolism: 5, 6
- fatty acid alpha-oxidation III: 5, 26
- fatty acid alpha-oxidation II: 5, 27
- alpha-dystroglycan glycosylation: 5, 5
- tRNA-uridine 2-thiolation (cytoplasmic): 5, 5
- tRNA methylation (yeast): 5, 8
- glycogen degradation I: 5, 4
- arsenate detoxification I (glutaredoxin): 5, 3
- tRNA processing: 5, 68
- Citrate cycle (TCA cycle): 5, 12
- procollagen hydroxylation and glycosylation: 5, 17
- mucin core 1 and core 2 O-glycosylation: 5, 32
- Alanine and Aspartate Metabolism: 5, 6
- Oxidative Phosphorylation: 5, 47
- ROS Detoxification: 5, 3
- sciadonate biosynthesis: 4, 5
- poly-hydroxy fatty acids biosynthesis: 4, 4
- (9Z)-tricosene biosynthesis: 4, 3
- aspirin triggered resolvin E biosynthesis: 4, 8
- superpathway of cholesterol degradation I (cholesterol oxidase): 4, 13
- docosahexaenoate biosynthesis I (lower eukaryotes): 4, 8
- arachidonate biosynthesis I (6-desaturase, lower eukaryotes): 4, 6
- Lipoic acid metabolism: 4, 4
- phytate degradation I: 4, 2
- aerobic respiration I (cytochrome c): 4, 82
- hydrogen sulfide biosynthesis II (mammalian): 4, 3
- cholesterol biosynthesis (plants, early side-chain reductase): 4, 3
- serotonin degradation: 4, 17
- wybutosine biosynthesis: 4, 3
- Ascorbate and aldarate metabolism: 4, 4
- Sulfur metabolism: 4, 6
- glycogen degradation II: 4, 3
- sphingolipid biosynthesis (plants): 4, 4
- plasmalogen degradation: 4, 8
- anandamide biosynthesis II: 4, 12
- palmitoyl ethanolamide biosynthesis: 4, 15
- plasmalogen biosynthesis: 4, 8
- glycosaminoglycan-protein linkage region biosynthesis: 4, 7
- Glycosphingolipid biosynthesis - ganglio series: 4, 9
- chondroitin sulfate biosynthesis (late stages): 4, 9
- hypusine biosynthesis: 4, 2
- Selenocompound metabolism: 4, 6
- sterol:steryl ester interconversion (yeast): 4, 5
- protein N-glycosylation processing phase (yeast): 4, 4
- phytol degradation: 4, 23
- Pyrimidine catabolism: 4, 5
- Bile Acid Biosynthesis: 4, 4
- Fatty acid synthesis: 4, 5
- Cell Envelope Biosynthesis: 4, 7
- Glycine and Serine Metabolism: 4, 5
- Hyaluronan metabolism: 4, 6
- C5-Branched dibasic acid metabolism: 4, 3
- Biosynthesis of unsaturated fatty acids: 3, 6
- Vitamin B6 metabolism: 3, 2
- Folate biosynthesis: 3, 3
- Terpenoid backbone biosynthesis: 3, 6
- 4-hydroxy-2-nonenal detoxification: 3, 13
- phospholipid remodeling (phosphatidylethanolamine, yeast): 3, 17
- monoacylglycerol metabolism (yeast): 3, 6
- stigma estolide biosynthesis: 3, 15
- sporopollenin precursors biosynthesis: 3, 19
- luteolin triglucuronide degradation: 3, 9
- superpathway of adenosylcobalamin salvage from cobinamide I: 3, 7
- plant sterol biosynthesis: 3, 2
- thyroid hormone metabolism I (via deiodination): 3, 2
- Toluene degradation: 3, 8
- Taurine and hypotaurine metabolism: 3, 4
- cholesterol biosynthesis I: 3, 1
- ergosterol biosynthesis II: 3, 3
- superpathway of ergosterol biosynthesis I: 3, 3
- spermine and spermidine degradation I: 3, 5
- unsaturated, even numbered fatty acid beta-oxidation: 3, 5
- superpathway of phospholipid biosynthesis I (bacteria): 3, 10
- superpathway of purine nucleotides de novo biosynthesis II: 3, 3
- protein O-mannosylation III (mammals, core M3): 3, 3
- chondroitin biosynthesis: 3, 6
- mRNA capping I: 3, 2
- sphingolipid biosynthesis (mammals): 3, 10
- glycogen biosynthesis II (from UDP-D-Glucose): 3, 3
- glutathione-mediated detoxification I: 3, 3
- acylceramide biosynthesis and processing: 3, 10
- superpathway NAD/NADP-NADH/NADPH interconversion (yeast): 3, 57
- very long chain fatty acid biosynthesis I: 3, 6
- sphingolipid biosynthesis (yeast): 3, 4
- lipoate biosynthesis and incorporation (yeast): 3, 1
- [2Fe-2S] iron-sulfur cluster biosynthesis: 3, 2
- dermatan sulfate biosynthesis (late stages): 3, 3
- Aminobenzoate degradation: 3, 4
- protein NEDDylation: 3, 6
- heme degradation I: 3, 11
- Nicotinate and nicotinamide metabolism: 3, 3
- phosphatidate biosynthesis (yeast): 3, 7
- xyloglucan degradation II (exoglucanase): 3, 1
- Fatty Acid Metabolism: 3, 3
- Methylglyoxal Metabolism: 3, 4
- suberin monomers biosynthesis: 2, 18
- carotenoid cleavage: 2, 2
- icosapentaenoate biosynthesis V (8-desaturase, lower eukaryotes): 2, 2
- 15-epi-lipoxin biosynthesis: 2, 1
- bile acid biosynthesis, neutral pathway: 2, 7
- oleate beta-oxidation (thioesterase-dependent, yeast): 2, 3
- secologanin and strictosidine biosynthesis: 2, 4
- L-phenylalanine degradation I (aerobic): 2, 3
- aspirin-triggered lipoxin biosynthesis: 2, 2
- icosapentaenoate biosynthesis II (6-desaturase, mammals): 2, 2
- L-lysine degradation V: 2, 2
- superpathway of methylglyoxal degradation: 2, 3
- L-tryptophan degradation V (side chain pathway): 2, 3
- ophthalmate biosynthesis: 2, 3
- Valine, leucine and isoleucine degradation: 2, 2
- phospholipid remodeling (phosphatidylcholine, yeast): 2, 9
- D-myo-inositol-5-phosphate metabolism: 2, 4
- formate to nitrite electron transfer: 2, 1
- thyronamine and iodothyronamine metabolism: 2, 2
- ubiquinol-10 biosynthesis (eukaryotic): 2, 2
- ubiquinol-7 biosynthesis (prokaryotic): 2, 2
- gliotoxin biosynthesis: 2, 9
- 2,5-xylenol and 3,5-xylenol degradation: 2, 4
- noradrenaline and adrenaline degradation: 2, 6
- L-phenylalanine degradation V: 2, 2
- cholesterol biosynthesis III (via desmosterol): 2, 2
- 8-oxo-(d)GTP detoxification II: 2, 1
- anhydromuropeptides recycling II: 2, 4
- sulfide oxidation IV (metazoa): 2, 4
- starch biosynthesis: 2, 1
- fatty acid beta-oxidation V (unsaturated, odd number, di-isomerase-dependent): 2, 3
- ricinoleate biosynthesis: 2, 5
- 3-phosphoinositide degradation: 2, 4
- tRNA splicing I: 2, 5
- diphthamide biosynthesis I (archaea): 2, 3
- bryostatin biosynthesis: 2, 1
- pederin biosynthesis: 2, 1
- fatty acid biosynthesis initiation (type I): 2, 1
- guaiacol biosynthesis: 2, 3
- chitin degradation I (archaea): 2, 3
- superpathway of fatty acid biosynthesis initiation (E. coli): 2, 4
- Nitrogen metabolism: 2, 18
- phosphate acquisition: 2, 12
- phospholipases: 2, 28
- vitamin K-epoxide cycle: 2, 3
- sphingosine and sphingosine-1-phosphate metabolism: 2, 6
- oleate biosynthesis III (cyanobacteria): 2, 6
- protein SAMPylation and SAMP-mediated thiolation: 2, 2
- Triacylglycerol degradation: 2, 2
- tRNA-uridine 2-thiolation (mammalian mitochondria): 2, 3
- oleandomycin activation/inactivation: 2, 4
- 2-oxoglutarate decarboxylation to succinyl-CoA: 2, 2
- biotin-carboxyl carrier protein assembly: 2, 1
- protein O-[N-acetyl]-glucosylation: 2, 2
- 5-oxo-L-proline metabolism: 2, 2
- Rapoport-Luebering glycolytic shunt: 2, 3
- superpathway of acetyl-CoA biosynthesis: 2, 4
- acetone degradation I (to methylglyoxal): 2, 5
- methylsalicylate degradation: 2, 5
- Fatty acid biosynthesis: 2, 3
- adenosylcobalamin salvage from cobalamin: 2, 1
- retinoate biosynthesis I: 2, 5
- Pantothenate and CoA biosynthesis: 2, 4
- Methane metabolism: 2, 2
- superpathway of pyrimidine deoxyribonucleotides de novo biosynthesis (E. coli): 2, 2
- 2-oxoisovalerate decarboxylation to isobutanoyl-CoA: 2, 3
- Thiamine metabolism: 2, 2
- anandamide lipoxygenation: 2, 3
- superpathway of testosterone and androsterone degradation: 2, 8
- neurosporaxanthin biosynthesis: 2, 5
- canavanine biosynthesis: 2, 2
- Streptomycin biosynthesis: 2, 6
- fatty acid salvage: 2, 17
- CYP Metabolism: 2, 4
- Methionine Metabolism: 2, 4
- Tetrahydrobiopterin: 2, 2
- Intracellular demand: 2, 0
- Anaplerotic Reactions: 2, 2
- (aminomethyl)phosphonate degradation: 2, 3
- Vitamin D: 2, 0
- D-galactose degradation I (Leloir pathway): 1, 1
- protein N-glycosylation (Haloferax volcanii): 1, 3
- di-homo-gamma-linolenate metabolites biosynthesis: 1, 1
- cholesterol degradation to androstenedione II (cholesterol dehydrogenase): 1, 1
- ethylmalonyl-CoA pathway: 1, 1
- Flavonoid biosynthesis: 1, 1
- 4-nitrotoluene degradation II: 1, 1
- 4-chloronitrobenzene degradation: 1, 1
- oleate beta-oxidation (reductase-dependent, yeast): 1, 1
- 4-oxopentanoate degradation: 1, 1
- oleate beta-oxidation (isomerase-dependent, yeast): 1, 2
- Monoterpenoid biosynthesis: 1, 2
- perillyl aldehyde biosynthesis: 1, 2
- icosapentaenoate metabolites biosynthesis: 1, 1
- erythro-tetrahydrobiopterin biosynthesis I: 1, 1
- Spodoptera littoralis pheromone biosynthesis: 1, 0
- detoxification of reactive carbonyls in chloroplasts: 1, 4
- Benzoate degradation: 1, 1
- NADH repair: 1, 1
- L-valine degradation I: 1, 1
- NADPH repair (eukaryotes): 1, 1
- traumatin and (Z)-3-hexen-1-yl acetate biosynthesis: 1, 4
- L-tryptophan degradation X (mammalian, via tryptamine): 1, 1
- 3-hydroxyquinaldate biosynthesis: 1, 1
- superpathway of phospholipid biosynthesis II (plants): 1, 1
- 1,5-anhydrofructose degradation: 1, 2
- 3-phosphoinositide biosynthesis: 1, 2
- L-lysine degradation II (L-pipecolate pathway): 1, 2
- apicidin biosynthesis: 1, 1
- sorgoleone biosynthesis: 1, 2
- oxygenic photosynthesis: 1, 0
- iron reduction and absorption: 1, 2
- Fe(II) oxidation: 1, 10
- nitrate reduction X (dissimilatory, periplasmic): 1, 10
- matairesinol biosynthesis: 1, 1
- pyrimidine deoxyribonucleosides salvage: 1, 1
- pentachlorophenol degradation: 1, 7
- 2-O-alpha-mannosyl-D-glycerate degradation: 1, 2
- 1,4-dichlorobenzene degradation: 1, 1
- alginate degradation: 1, 2
- L-isoleucine degradation II: 1, 2
- lactose degradation II: 1, 1
- ubiquinol-7 biosynthesis (eukaryotic): 1, 1
- ubiquinol-9 biosynthesis (eukaryotic): 1, 1
- ubiquinol-8 biosynthesis (eukaryotic): 1, 1
- ubiquinol-9 biosynthesis (prokaryotic): 1, 1
- thymine degradation: 1, 1
- S-(6-hydroxy-4-methylhexan-4-yl)-L-cysteinylglycine biosynthesis: 1, 0
- 1,3-dimethylbenzene degradation to 3-methylbenzoate: 1, 8
- L-leucine degradation III: 1, 4
- Ethylbenzene degradation: 1, 1
- 4-hydroxybenzoate biosynthesis III (plants): 1, 1
- cholesterol biosynthesis (algae, late side-chain reductase): 1, 1
- homocarnosine biosynthesis: 1, 1
- heparin degradation: 1, 1
- vanillin biosynthesis I: 1, 2
- 4-ethylphenol degradation (anaerobic): 1, 3
- 1,4-dimethylbenzene degradation to 4-methylbenzoate: 1, 8
- salinosporamide A biosynthesis: 1, 1
- fluoroacetate and fluorothreonine biosynthesis: 1, 1
- 5'-deoxyadenosine degradation I: 1, 1
- backdoor pathway of androgen biosynthesis: 1, 3
- 4,5-dichlorocatechol degradation: 1, 1
- melatonin degradation II: 1, 2
- drosopterin and aurodrosopterin biosynthesis: 1, 1
- oxidized GTP and dGTP detoxification: 1, 2
- sorbitol biosynthesis II: 1, 2
- chitin degradation II (Vibrio): 1, 3
- N-acetyl-D-galactosamine degradation: 1, 1
- L-asparagine degradation III (mammalian): 1, 1
- formaldehyde oxidation II (glutathione-dependent): 1, 1
- protein S-nitrosylation and denitrosylation: 1, 1
- complex N-linked glycan biosynthesis (plants): 1, 1
- glycogen biosynthesis III (from alpha-maltose 1-phosphate): 1, 1
- glycogen biosynthesis I (from ADP-D-Glucose): 1, 1
- ceramide degradation by alpha-oxidation: 1, 1
- phosphatidate metabolism, as a signaling molecule: 1, 2
- palmitoleate biosynthesis III (cyanobacteria): 1, 2
- fatty acid beta-oxidation (peroxisome, yeast): 1, 1
- acyl-CoA hydrolysis: 1, 4
- fatty acid beta-oxidation II (peroxisome): 1, 3
- protein O-mannosylation II (mammals, core M1 and core M2): 1, 1
- tRNA splicing II: 1, 6
- tetrahydropteridine recycling: 1, 1
- ceramide degradation: 1, 1
- dolichol and dolichyl phosphate biosynthesis: 1, 2
- protein O-mannosylation I (yeast): 1, 2
- methyl ketone biosynthesis (engineered): 1, 7
- fatty acid alpha-oxidation I: 1, 8
- starch degradation II: 1, 1
- glycerophosphodiester degradation: 1, 7
- queuosine biosynthesis: 1, 1
- queuosine biosynthesis II (queuine salvage): 1, 2
- Glycosphingolipid biosynthesis - lacto and neolacto series: 1, 3
- lipoprotein posttranslational modification: 1, 1
- long-chain fatty acid activation: 1, 18
- wax esters biosynthesis I: 1, 2
- bacterial bioluminescence: 1, 4
- starch degradation V: 1, 1
- superpathway of photosynthetic hydrogen production: 1, 2
- glutathione-glutaredoxin redox reactions: 1, 4
- gamma-glutamyl cycle: 1, 8
- L-cysteine degradation III: 1, 1
- C20 prostanoid biosynthesis: 1, 2
- hemoglobin degradation: 1, 1
- Drug metabolism - other enzymes: 1, 1
- superpathway of histidine, purine, and pyrimidine biosynthesis: 1, 1
- glycerol-3-phosphate to cytochrome bo oxidase electron transfer: 1, 2
- sphingolipid recycling and degradation (yeast): 1, 2
- 3-hydroxypropanoate cycle: 1, 2
- Glycosaminoglycan biosynthesis - chondroitin sulfate / dermatan sulfate: 1, 1
- reductive acetyl coenzyme A pathway I (homoacetogenic bacteria): 1, 2
- Linoleic acid metabolism: 1, 1
- glycine biosynthesis II: 1, 3
- superpathway of NAD biosynthesis in eukaryotes: 1, 1
- lipoate biosynthesis and incorporation II: 1, 1
- glutamate removal from folates: 1, 4
- protein citrullination: 1, 5
- thiazole component of thiamine diphosphate biosynthesis I: 1, 1
- Styrene degradation: 1, 1
- 2-methyladeninyl adenosylcobamide biosynthesis from adenosylcobinamide-GDP: 1, 6
- 4-methylphenyl adenosylcobamide biosynthesis from adenosylcobinamide-GDP: 1, 6
- 5-hydroxybenzimidazolyl adenosylcobamide biosynthesis from adenosylcobinamide-GDP: 1, 6
- 5-methoxy-6-methylbenzimidazolyl adenosylcobamide biosynthesis from adenosylcobinamide-GDP: 1, 6
- 5-methoxybenzimidazolyl adenosylcobamide biosynthesis from adenosylcobinamide-GDP: 1, 6
- 5-methylbenzimidazolyl adenosylcobamide biosynthesis from adenosylcobinamide-GDP: 1, 6
- adeninyl adenosylcobamide biosynthesis from adenosylcobinamide-GDP: 1, 6
- benzimidazolyl adenosylcobamide biosynthesis from adenosylcobinamide-GDP: 1, 6
- phenyl adenosylcobamide biosynthesis from adenosylcobinamide-GDP: 1, 6
- cardenolide biosynthesis: 1, 1
- allopregnanolone biosynthesis: 1, 4
- Atrazine degradation: 1, 1
- the visual cycle I (vertebrates): 1, 3
- mucin core 3 and core 4 O-glycosylation: 1, 1
- Zeatin biosynthesis: 1, 1
- TCA cycle IV (2-oxoglutarate decarboxylase): 1, 2
- glycerol degradation I: 1, 1
- glutathione-mediated detoxification II: 1, 2
- L-cysteine biosynthesis II (tRNA-dependent): 1, 3
- lipoate biosynthesis and incorporation III (Bacillus): 1, 3
- L-leucine degradation I: 1, 1
- L-isoleucine degradation I: 1, 1
- thiazole biosynthesis II (aerobic bacteria): 1, 1
- thiazole biosynthesis I (facultative anaerobic bacteria): 1, 1
- baicalein degradation (hydrogen peroxide detoxification): 1, 1
- salicortin biosynthesis: 1, 4
- betanidin degradation: 1, 1
- bupropion degradation: 1, 6
- pyruvate fermentation to butanoate: 1, 2
- Tropane, piperidine and pyridine alkaloid biosynthesis: 1, 6
- superpathway of mycolate biosynthesis: 1, 1
- chlorpyrifos degradation: 1, 4
- glycocholate metabolism (bacteria): 1, 2
- bile acids degradation: 1, 2
- gala-series glycosphingolipids biosynthesis: 1, 2
- adenosylcobalamin biosynthesis II (aerobic): 1, 1
- D-myo-inositol (1,4,5,6)-tetrakisphosphate biosynthesis: 1, 1
- D-myo-inositol (3,4,5,6)-tetrakisphosphate biosynthesis: 1, 1
- gluconeogenesis III: 1, 3
- arachidonate biosynthesis III (6-desaturase, mammals): 1, 1
- phospholipid remodeling (phosphatidate, yeast): 1, 5
- trans-4-hydroxy-L-proline degradation I: 1, 1
- ethanol degradation III: 1, 2
- ethanol degradation IV: 1, 1
- two-component alkanesulfonate monooxygenase: 1, 1
- Butirosin and neomycin biosynthesis: 1, 1
- xyloglucan biosynthesis: 1, 2
- menaquinol-4 biosynthesis II: 1, 1
- glutaryl-CoA degradation: 1, 1
- cannabinoid biosynthesis: 1, 16
- Fatty Acid Degradation: 1, 1
- hypoglycin biosynthesis: 1, 6
- indole glucosinolate activation (intact plant cell): 1, 7
- tRNA charging: 1, 2
- L-valine degradation II: 1, 2
- Biosynthesis of siderophore group nonribosomal peptides: 1, 2
- Lysine biosynthesis: 1, 1
- nocardicin A biosynthesis: 1, 5
- muropeptide degradation: 1, 2
- L-alanine biosynthesis III: 1, 1
- thio-molybdenum cofactor biosynthesis: 1, 1
- L-dopa degradation: 1, 3
- S-methyl-5-thio-alpha-D-ribose 1-phosphate degradation I: 1, 1
- proline to cytochrome bo oxidase electron transfer: 1, 0
- glycine betaine degradation I: 1, 2
- superpathway of branched chain amino acid biosynthesis: 1, 1
- serotonin and melatonin biosynthesis: 1, 2
- K-252 biosynthesis: 1, 1
- lactose degradation III: 1, 5
- leukotriene biosynthesis: 1, 6
- gamma-linolenate biosynthesis II (animals): 1, 19
- linoleate biosynthesis I (plants): 1, 4
- L-methionine degradation III: 1, 2
- methyl indole-3-acetate interconversion: 1, 5
- methyl parathion degradation: 1, 4
- acrylate degradation: 1, 1
- L-ornithine biosynthesis II: 1, 2
- saponin biosynthesis II: 1, 10
- dimorphecolate biosynthesis: 1, 4
- 3,5-dimethoxytoluene biosynthesis: 1, 3
- spermine and spermidine degradation II: 1, 1
- L-arginine degradation VIII (arginine oxidase pathway): 1, 1
- L-phenylalanine degradation IV (mammalian, via side chain): 1, 2
- 7-dehydroporiferasterol biosynthesis: 1, 1
- (S)-propane-1,2-diol degradation: 1, 6
- phycoerythrobilin biosynthesis I: 1, 1
- echinomycin and triostin A biosynthesis: 1, 1
- L-methionine salvage from L-homocysteine: 1, 1
- glycine betaine degradation II (mammalian): 1, 1
- sucrose biosynthesis II: 1, 1
- superpathway of phenylethylamine degradation: 1, 2
- superpathway of trimethylamine degradation: 1, 1
- Membrane Lipid Metabolism: 1, 2
- Murein Recycling: 1, 1
- Aminosugars metabolism: 1, 1
- Riboflavin metabolism: 1, 1
- IMP Biosynthesis: 1, 1
- EICOSANOID METABOLISM: 1, 1
- Pyrimidine Biosynthesis: 1, 1
- Keratan sulfate degradation: 1, 1
- Proline Metabolism: 1, 0
- Glyoxylate Metabolism: 1, 1
- Methionine and cysteine metabolism: 1, 6
- Tyr, Phe, Trp Biosynthesis: 1, 1
- Transport, Glycosomal: 1, 0
- CoA Biosynthesis: 1, 1
- Purine synthesis: 1, 1
- COA SYNTHESIS: 1, 1